# Biosynthesis of secondary metabolites - Clostridium botulinum B1 Okra (part 1 of 2)
KEGG pathway cbb01110
Organism: Clostridium botulinum B1 Okra (Prokaryotes > Bacteria > Clostridia > Clostridium)
Projected from a reference pathway through KEGG orthologs, so not all of it need apply to this organism.
Class: Pathway map

Histidine biosynthesis, PRPP => histidine (module M00026, complete in this genome)
(1) 5-Phospho-alpha-D-ribose 1-diphosphate <=> 1-(5-Phospho-D-ribosyl)-ATP. 1-(5-Phospho-D-ribosyl)-ATP + Diphosphate <=> ATP + 5-Phospho-alpha-D-ribose 1-diphosphate (R01071, EC 2.4.2.17). Catalysed by ATP phosphoribosyltransferase: hisG (CLD_2986); ATP phosphoribosyltransferase regulatory subunit: hisZ (CLD_2987).
(2) 1-(5-Phospho-D-ribosyl)-ATP <=> Phosphoribosyl-AMP. 1-(5-Phospho-D-ribosyl)-ATP + H2O <=> Phosphoribosyl-AMP + Diphosphate (R04035, EC 3.6.1.31). Catalysed by phosphoribosyl-ATP pyrophosphohydrolase: hisE (CLD_2978).
(3) Phosphoribosyl-AMP <=> 5-(5-Phospho-D-ribosylaminoformimino)-1-(5-phosphoribosyl)-imidazole-4-carboxamide. Phosphoribosyl-AMP + H2O <=> 5-(5-Phospho-D-ribosylaminoformimino)-1-(5-phosphoribosyl)-imidazole-4-carboxamide (R04037, EC 3.5.4.19). Catalysed by phosphoribosyl-AMP cyclohydrolase: hisI (CLD_2979).
(4) 5-(5-Phospho-D-ribosylaminoformimino)-1-(5-phosphoribosyl)-imidazole-4-carboxamide <=> N-(5'-Phospho-D-1'-ribulosylformimino)-5-amino-1-(5''-phospho-D-ribosyl)-4-imidazolecarboxamide (R04640, EC 5.3.1.16). Catalysed by phosphoribosylformimino-5-aminoimidazole carboxamide ribotide isomerase: hisA (CLD_2982).
(5) N-(5'-Phospho-D-1'-ribulosylformimino)-5-amino-1-(5''-phospho-D-ribosyl)-4-imidazolecarboxamide <=> D-erythro-1-(Imidazol-4-yl)glycerol 3-phosphate. N-(5'-Phospho-D-1'-ribulosylformimino)-5-amino-1-(5''-phospho-D-ribosyl)-4-imidazolecarboxamide + L-Glutamine <=> D-erythro-1-(Imidazol-4-yl)glycerol 3-phosphate + 1-(5'-Phosphoribosyl)-5-amino-4-imidazolecarboxamide + L-Glutamate (R04558, EC 4.3.2.10). Catalysed by imidazole glycerol-phosphate synthase subunit HisF: hisF (CLD_2980); imidazole glycerol-phosphate synthase subunit HisH: hisH (CLD_2983).
(6) D-erythro-1-(Imidazol-4-yl)glycerol 3-phosphate <=> 3-(Imidazol-4-yl)-2-oxopropyl phosphate. D-erythro-1-(Imidazol-4-yl)glycerol 3-phosphate <=> 3-(Imidazol-4-yl)-2-oxopropyl phosphate + H2O (R03457, EC 4.2.1.19). Catalysed by imidazoleglycerol-phosphate dehydratase: hisB (CLD_2984).
(7) 3-(Imidazol-4-yl)-2-oxopropyl phosphate <=> L-Histidinol phosphate. L-Histidinol phosphate + 2-Oxoglutarate <=> 3-(Imidazol-4-yl)-2-oxopropyl phosphate + L-Glutamate (R03243, EC 2.6.1.9). Catalysed by histidinol-phosphate aminotransferase: hisC (CLD_2981).
(8) L-Histidinol phosphate <=> L-Histidinol. L-Histidinol phosphate + H2O <=> L-Histidinol + Orthophosphate (R03013, EC 3.1.3.15). Catalysed by histidinol-phosphatase (PHP family): hisJ (CLD_1994).
(9) L-Histidinol <=> L-Histidinal. L-Histidinol + NAD+ <=> L-Histidinal + NADH + H+ (R03012, EC 1.1.1.23). Catalysed by histidinol dehydrogenase: hisD (CLD_2985).
(10) L-Histidinal <=> L-Histidine. L-Histidinal + H2O + NAD+ <=> L-Histidine + NADH + H+ (R01163, EC 1.1.1.23). Catalysed by histidinol dehydrogenase: hisD.

Threonine biosynthesis, aspartate => homoserine => threonine (module M00018, complete in this genome)
(1) L-Aspartate <=> 4-Phospho-L-aspartate. ATP + L-Aspartate <=> ADP + 4-Phospho-L-aspartate (R00480, EC 2.7.2.4). Catalysed by aspartate kinase: lysC (CLD_1184), dapG (CLD_2231), CLD_2915.
(2) 4-Phospho-L-aspartate <=> L-Aspartate 4-semialdehyde. L-Aspartate 4-semialdehyde + Orthophosphate + NADP+ <=> 4-Phospho-L-aspartate + NADPH + H+ (R02291, EC 1.2.1.11). Catalysed by aspartate-semialdehyde dehydrogenase: asd (CLD_1384).
(3) L-Aspartate 4-semialdehyde <=> L-Homoserine. L-Homoserine + NAD+ <=> L-Aspartate 4-semialdehyde + NADH + H+ (R01773, EC 1.1.1.3). Catalysed by homoserine dehydrogenase: CLD_2762, hom (CLD_2914). Alternatively: L-Homoserine + NADP+ <=> L-Aspartate 4-semialdehyde + NADPH + H+ (R01775, EC 1.1.1.3). Catalysed by homoserine dehydrogenase: CLD_2762, hom.
(4) L-Homoserine <=> O-Phospho-L-homoserine. ATP + L-Homoserine <=> ADP + O-Phospho-L-homoserine (R01771, EC 2.7.1.39). Catalysed by homoserine kinase: thrB (CLD_2916).
(5) O-Phospho-L-homoserine <=> L-Threonine. O-Phospho-L-homoserine + H2O <=> L-Threonine + Orthophosphate (R01466, EC 4.2.3.1). Catalysed by threonine synthase: thrC (CLD_2917).

Pantothenate biosynthesis, valine/L-aspartate => pantothenate (module M00119, complete in this genome)
(1) L-Valine <=> 3-Methyl-2-oxobutanoic acid. L-Valine + 2-Oxoglutarate <=> 3-Methyl-2-oxobutanoic acid + L-Glutamate (R01214, EC 2.6.1.42). Catalysed by branched-chain amino acid aminotransferase: CLD_1818.
(2) 3-Methyl-2-oxobutanoic acid <=> 2-Dehydropantoate. 5,10-Methylenetetrahydrofolate + 3-Methyl-2-oxobutanoic acid + H2O <=> Tetrahydrofolate + 2-Dehydropantoate (R01226, EC 2.1.2.11). Catalysed by 3-methyl-2-oxobutanoate hydroxymethyltransferase: panB (CLD_0318).
(3) 2-Dehydropantoate <=> (R)-Pantoate. (R)-Pantoate + NADP+ <=> 2-Dehydropantoate + NADPH + H+ (R02472, EC 1.1.1.169). Catalysed by 2-dehydropantoate 2-reductase: panE (CLD_3399).
(4) New starting compound: L-Aspartate <=> beta-Alanine. L-Aspartate <=> beta-Alanine + CO2 (R00489, EC 4.1.1.11, 4.1.1.15). Catalysed by aspartate 1-decarboxylase: panD (CLD_0320); glutamate decarboxylase: CLD_2710.
(5) (R)-Pantoate + beta-Alanine <=> Pantothenate. ATP + (R)-Pantoate + beta-Alanine <=> AMP + Diphosphate + Pantothenate (R02473, EC 6.3.2.1). Catalysed by pantoate--beta-alanine ligase: panC (CLD_0319).

dTDP-L-Rha biosynthesis, Glc-1P => dTDP-L-Rha (module M00793, complete in this genome)
(1) D-Glucose 1-phosphate <=> dTDP-glucose. dTTP + D-Glucose 1-phosphate <=> Diphosphate + dTDP-glucose (R02328, EC 2.7.7.24). Catalysed by glucose-1-phosphate thymidylyltransferase: rfbA (CLD_1861), CLD_2572.
(2) dTDP-glucose <=> dTDP-4-oxo-6-deoxy-D-glucose. dTDP-glucose <=> dTDP-4-oxo-6-deoxy-D-glucose + H2O (R06513, EC 4.2.1.46). Catalysed by dTDP-glucose 4,6-dehydratase: rfbB (CLD_1863), rfbB (CLD_2571).
(3) dTDP-4-oxo-6-deoxy-D-glucose <=> dTDP-4-dehydro-beta-L-rhamnose (R06514, EC 5.1.3.13). Catalysed by dTDP-4-dehydrorhamnose 3,5-epimerase: rfbC (CLD_1864).
(4) dTDP-4-dehydro-beta-L-rhamnose <=> dTDP-L-rhamnose. dTDP-L-rhamnose + NADP+ <=> dTDP-4-dehydro-beta-L-rhamnose + NADPH + H+ (R02777, EC 1.1.1.133). Catalysed by dTDP-4-dehydrorhamnose reductase: rfbD (CLD_1862).

Cysteine biosynthesis, serine => cysteine (module M00021, complete in this genome)
(1) L-Serine <=> O-Acetyl-L-serine. L-Serine + Acetyl-CoA <=> O-Acetyl-L-serine + CoA (R00586, EC 2.3.1.30). Catalysed by serine O-acetyltransferase: cysE (CLD_0569).
(2) O-Acetyl-L-serine + Hydrogen sulfide <=> L-Cysteine. O-Acetyl-L-serine + Hydrogen sulfide <=> L-Cysteine + Acetate (R00897, EC 2.5.1.47). Catalysed by cysteine synthase: CLD_0028, cysK (CLD_0570), cysK (CLD_3390).

Riboflavin biosynthesis, plants and bacteria, GTP => riboflavin/FMN/FAD (module M00125, partly present)
(1) GTP <=> 2,5-Diamino-6-(5-phospho-D-ribosylamino)pyrimidin-4(3H)-one. GTP + 4 H2O <=> Formate + 2,5-Diamino-6-(5-phospho-D-ribosylamino)pyrimidin-4(3H)-one + 2 Orthophosphate (R00425, EC 3.5.4.25). Catalysed by 3,4-dihydroxy 2-butanone 4-phosphate synthase / GTP cyclohydrolase II: ribAB (CLD_1678).
(2) 2,5-Diamino-6-(5-phospho-D-ribosylamino)pyrimidin-4(3H)-one <=> 5-Amino-6-(5'-phosphoribosylamino)uracil. 2,5-Diamino-6-(5-phospho-D-ribosylamino)pyrimidin-4(3H)-one + H2O <=> 5-Amino-6-(5'-phosphoribosylamino)uracil + Ammonia (R03459, EC 3.5.4.26). Catalysed by diaminohydroxyphosphoribosylaminopyrimidine deaminase / 5-amino-6-(5-phosphoribosylamino)uracil reductase: ribD (CLD_1676).
(3) 5-Amino-6-(5'-phosphoribosylamino)uracil <=> 5-Amino-6-(5'-phospho-D-ribitylamino)uracil. 5-Amino-6-(5'-phospho-D-ribitylamino)uracil + NADP+ <=> 5-Amino-6-(5'-phosphoribosylamino)uracil + NADPH + H+ (R03458, EC 1.1.1.193). Catalysed by diaminohydroxyphosphoribosylaminopyrimidine deaminase / 5-amino-6-(5-phosphoribosylamino)uracil reductase: ribD.
(4) 5-Amino-6-(5'-phospho-D-ribitylamino)uracil <=> 5-Amino-6-(1-D-ribitylamino)uracil. Reaction R07280. No gene is listed for this step.
(5) New starting compound: D-Ribulose 5-phosphate <=> L-3,4-Dihydroxybutan-2-one 4-phosphate. D-Ribulose 5-phosphate <=> L-3,4-Dihydroxybutan-2-one 4-phosphate + Formate (R07281, EC 4.1.99.12). Catalysed by 3,4-dihydroxy 2-butanone 4-phosphate synthase: ribB (CLD_1623), ribB (CLD_3201); 3,4-dihydroxy 2-butanone 4-phosphate synthase / GTP cyclohydrolase II: ribAB.
(6) 5-Amino-6-(1-D-ribitylamino)uracil + L-3,4-Dihydroxybutan-2-one 4-phosphate <=> 6,7-Dimethyl-8-(D-ribityl)lumazine. 5-Amino-6-(1-D-ribitylamino)uracil + L-3,4-Dihydroxybutan-2-one 4-phosphate <=> 6,7-Dimethyl-8-(D-ribityl)lumazine + 2 H2O + Orthophosphate (R04457, EC 2.5.1.78). Catalysed by 6,7-dimethyl-8-ribityllumazine synthase: ribH (CLD_1679).
(7) 6,7-Dimethyl-8-(D-ribityl)lumazine <=> Riboflavin. 2 6,7-Dimethyl-8-(D-ribityl)lumazine <=> Riboflavin + 5-Amino-6-(1-D-ribitylamino)uracil (R00066, EC 2.5.1.9). Catalysed by riboflavin synthase: ribE (CLD_1677).
(8) Riboflavin <=> FMN. ATP + Riboflavin <=> ADP + FMN (R00549, EC 2.7.1.26). Catalysed by riboflavin kinase / FMN adenylyltransferase: ribF (CLD_2226).
(9) FMN <=> FAD. ATP + FMN <=> Diphosphate + FAD (R00161, EC 2.7.7.2). Catalysed by riboflavin kinase / FMN adenylyltransferase: ribF.

C5 isoprenoid biosynthesis, non-mevalonate pathway (module M00096, partly present)
(1) D-Glyceraldehyde 3-phosphate + Pyruvate <=> 1-Deoxy-D-xylulose 5-phosphate. Pyruvate + D-Glyceraldehyde 3-phosphate <=> 1-Deoxy-D-xylulose 5-phosphate + CO2 (R05636, EC 2.2.1.7). Catalysed by 1-deoxy-D-xylulose-5-phosphate synthase: dxs (CLD_2756).
(2) 1-Deoxy-D-xylulose 5-phosphate <=> 2-C-Methyl-D-erythritol 4-phosphate. 2-C-Methyl-D-erythritol 4-phosphate + NADP+ <=> 1-Deoxy-D-xylulose 5-phosphate + NADPH + H+ (R05688, EC 1.1.1.267). Catalysed by 1-deoxy-D-xylulose-5-phosphate reductoisomerase: dxr (CLD_2214).
(3) 2-C-Methyl-D-erythritol 4-phosphate <=> 4-(Cytidine 5'-diphospho)-2-C-methyl-D-erythritol. 2-C-Methyl-D-erythritol 4-phosphate + CTP <=> 4-(Cytidine 5'-diphospho)-2-C-methyl-D-erythritol + Diphosphate (R05633, EC 2.7.7.60). Catalysed by 2-C-methyl-D-erythritol 4-phosphate cytidylyltransferase: ispD (CLD_0997).
(4) 4-(Cytidine 5'-diphospho)-2-C-methyl-D-erythritol <=> 2-Phospho-4-(cytidine 5'-diphospho)-2-C-methyl-D-erythritol. 4-(Cytidine 5'-diphospho)-2-C-methyl-D-erythritol + ATP <=> 2-Phospho-4-(cytidine 5'-diphospho)-2-C-methyl-D-erythritol + ADP (R05634, EC 2.7.1.148). Catalysed by 4-diphosphocytidyl-2-C-methyl-D-erythritol kinase: ispE (CLD_0665).
(5) 2-Phospho-4-(cytidine 5'-diphospho)-2-C-methyl-D-erythritol <=> 2-C-Methyl-D-erythritol 2,4-cyclodiphosphate. 2-Phospho-4-(cytidine 5'-diphospho)-2-C-methyl-D-erythritol <=> 2-C-Methyl-D-erythritol 2,4-cyclodiphosphate + CMP (R05637, EC 4.6.1.12). Catalysed by 2-C-methyl-D-erythritol 2,4-cyclodiphosphate synthase: ispF (CLD_0719).
(6) 2-C-Methyl-D-erythritol 2,4-cyclodiphosphate <=> 1-Hydroxy-2-methyl-2-butenyl 4-diphosphate. 2-C-Methyl-D-erythritol 2,4-cyclodiphosphate + 2 Reduced ferredoxin <=> 1-Hydroxy-2-methyl-2-butenyl 4-diphosphate + H2O + 2 Oxidized ferredoxin (R08689, EC 1.17.7.1). Catalysed by (E)-4-hydroxy-3-methylbut-2-enyl-diphosphate synthase: ispG (CLD_2216). Alternatively: 1-Hydroxy-2-methyl-2-butenyl 4-diphosphate + H2O + Oxidized flavodoxin <=> 2-C-Methyl-D-erythritol 2,4-cyclodiphosphate + Reduced flavodoxin (R10859, EC 1.17.7.3). Catalysed by (E)-4-hydroxy-3-methylbut-2-enyl-diphosphate synthase: ispG.
(7) 1-Hydroxy-2-methyl-2-butenyl 4-diphosphate <=> Isopentenyl diphosphate. 1-Hydroxy-2-methyl-2-butenyl 4-diphosphate + 2 Reduced ferredoxin + 2 H+ <=> Isopentenyl diphosphate + 2 Oxidized ferredoxin + H2O (R05884, EC 1.17.7.4). Catalysed by 4-hydroxy-3-methylbut-2-en-1-yl diphosphate reductase: CLD_2833.
(8) Isopentenyl diphosphate <=> Dimethylallyl diphosphate. Reaction R01123. No gene is listed for this step.

Lysine biosynthesis, DAP aminotransferase pathway, aspartate => lysine (module M00527, partly present)
(1) L-Aspartate <=> 4-Phospho-L-aspartate. Reaction R00480 (lysC, dapG, CLD_2915), as in step 1 of module M00018.
(2) 4-Phospho-L-aspartate <=> L-Aspartate 4-semialdehyde. Reaction R02291 (asd), as in step 2 of module M00018.
(3) L-Aspartate 4-semialdehyde <=> (2S,4S)-4-Hydroxy-2,3,4,5-tetrahydrodipicolinate. L-Aspartate 4-semialdehyde + Pyruvate <=> (2S,4S)-4-Hydroxy-2,3,4,5-tetrahydrodipicolinate + H2O (R10147, EC 4.3.3.7). Catalysed by 4-hydroxy-tetrahydrodipicolinate synthase: dapA (CLD_1383).
(4) (2S,4S)-4-Hydroxy-2,3,4,5-tetrahydrodipicolinate <=> 2,3,4,5-Tetrahydrodipicolinate. 2,3,4,5-Tetrahydrodipicolinate + NAD+ + H2O <=> (2S,4S)-4-Hydroxy-2,3,4,5-tetrahydrodipicolinate + NADH + H+ (R04198, EC 1.17.1.8). Catalysed by 4-hydroxy-tetrahydrodipicolinate reductase: dapB_2 (CLD_1382), dapB (CLD_3769). Alternatively: 2,3,4,5-Tetrahydrodipicolinate + NADP+ + H2O <=> (2S,4S)-4-Hydroxy-2,3,4,5-tetrahydrodipicolinate + NADPH + H+ (R04199, EC 1.17.1.8). Catalysed by 4-hydroxy-tetrahydrodipicolinate reductase: dapB_2, dapB.
(5) 2,3,4,5-Tetrahydrodipicolinate <=> LL-2,6-Diaminoheptanedioate. Reaction R07613. No gene is listed for this step.
(6) LL-2,6-Diaminoheptanedioate <=> meso-2,6-Diaminoheptanedioate (R02735, EC 5.1.1.7). Catalysed by diaminopimelate epimerase: dapF (CLD_2715).
(7) meso-2,6-Diaminoheptanedioate <=> L-Lysine. meso-2,6-Diaminoheptanedioate <=> L-Lysine + CO2 (R00451, EC 4.1.1.20). Catalysed by diaminopimelate decarboxylase: lysA (CLD_1185).

Shikimate pathway, phosphoenolpyruvate + erythrose-4P => chorismate (module M00022, partly present)
(1) Phosphoenolpyruvate + D-Erythrose 4-phosphate <=> 2-Dehydro-3-deoxy-D-arabino-heptonate 7-phosphate. Phosphoenolpyruvate + D-Erythrose 4-phosphate + H2O <=> 2-Dehydro-3-deoxy-D-arabino-heptonate 7-phosphate + Orthophosphate (R01826, EC 2.5.1.54). Catalysed by 3-deoxy-7-phosphoheptulonate synthase: aroF (CLD_3078).
(2) 2-Dehydro-3-deoxy-D-arabino-heptonate 7-phosphate <=> 3-Dehydroquinate. 2-Dehydro-3-deoxy-D-arabino-heptonate 7-phosphate <=> 3-Dehydroquinate + Orthophosphate (R03083, EC 4.2.3.4). Catalysed by 3-dehydroquinate synthase: CLD_2491, aroB (CLD_3080).
(3) 3-Dehydroquinate <=> 3-Dehydroshikimate. 3-Dehydroquinate <=> 3-Dehydroshikimate + H2O (R03084, EC 4.2.1.10). Catalysed by 3-dehydroquinate dehydratase II: aroQ (CLD_2739).
(4) 3-Dehydroshikimate <=> Shikimate. Reaction R02413. No gene is listed for this step.
(5) Shikimate <=> Shikimate 3-phosphate. ATP + Shikimate <=> ADP + Shikimate 3-phosphate (R02412, EC 2.7.1.71). Catalysed by shikimate kinase: aroK (CLD_2738).
(6) Shikimate 3-phosphate <=> 5-O-(1-Carboxyvinyl)-3-phosphoshikimate. Phosphoenolpyruvate + Shikimate 3-phosphate <=> Orthophosphate + 5-O-(1-Carboxyvinyl)-3-phosphoshikimate (R03460, EC 2.5.1.19). Catalysed by 3-phosphoshikimate 1-carboxyvinyltransferase: aroA (CLD_3077).
(7) 5-O-(1-Carboxyvinyl)-3-phosphoshikimate <=> Chorismate. 5-O-(1-Carboxyvinyl)-3-phosphoshikimate <=> Chorismate + Orthophosphate (R01714, EC 4.2.3.5). Catalysed by chorismate synthase: aroC (CLD_1530).

Heme biosynthesis, plants and bacteria, glutamate => heme (module M00121, partly present)
(1) L-Glutamate <=> L-Glutamyl-tRNA(Glu). tRNA(Glu) + L-Glutamate + ATP <=> L-Glutamyl-tRNA(Glu) + Diphosphate + AMP (R05578, EC 6.1.1.17, 6.1.1.24). Catalysed by glutamyl-tRNA synthetase: gltX (CLD_3466).
(2) L-Glutamyl-tRNA(Glu) <=> (S)-4-Amino-5-oxopentanoate. Reaction R04109. No gene is listed for this step.
(3) (S)-4-Amino-5-oxopentanoate <=> 5-Aminolevulinate. Reaction R02272. No gene is listed for this step.
(4) 5-Aminolevulinate <=> Porphobilinogen. 2 5-Aminolevulinate <=> Porphobilinogen + 2 H2O (R00036, EC 4.2.1.24). Catalysed by porphobilinogen synthase: hemB (CLD_3636).
(5) Porphobilinogen <=> Hydroxymethylbilane. 4 Porphobilinogen + H2O <=> Hydroxymethylbilane + 4 Ammonia (R00084, EC 2.5.1.61). Catalysed by hydroxymethylbilane synthase: hemC (CLD_3639).
(6) Hydroxymethylbilane <=> Uroporphyrinogen III. Hydroxymethylbilane <=> Uroporphyrinogen III + H2O (R03165, EC 4.2.1.75). Catalysed by uroporphyrinogen III methyltransferase / synthase: cobA_hemD (CLD_3638).
(7) Uroporphyrinogen III <=> Coproporphyrinogen III. Uroporphyrinogen III <=> Coproporphyrinogen III + 4 CO2 (R03197, EC 4.1.1.37). Catalysed by uroporphyrinogen decarboxylase: CLD_2332.
(8) Coproporphyrinogen III <=> Protoporphyrinogen IX. Reaction R03220 or R06895. No gene is listed for this step.
(9) Protoporphyrinogen IX <=> Protoporphyrin. Protoporphyrinogen IX + 3 Quinone <=> Protoporphyrin + 3 Hydroquinone (R09489, EC 1.3.5.3). Catalysed by menaquinone-dependent protoporphyrinogen oxidase: CLD_3543.
(10) Protoporphyrin <=> Heme. Reaction R00310. No gene is listed for this step.

Siroheme biosynthesis, glutamyl-tRNA => siroheme (module M00846, partly present)
(1) L-Glutamyl-tRNA(Glu) <=> (S)-4-Amino-5-oxopentanoate. Reaction R04109. No gene is listed for this step.
(2) (S)-4-Amino-5-oxopentanoate <=> 5-Aminolevulinate. Reaction R02272. No gene is listed for this step.
(3) 5-Aminolevulinate <=> Porphobilinogen. Reaction R00036 (hemB), as in step 4 of module M00121.
(4) Porphobilinogen <=> Hydroxymethylbilane. Reaction R00084 (hemC), as in step 5 of module M00121.
(5) Hydroxymethylbilane <=> Uroporphyrinogen III. Reaction R03165 (cobA_hemD), as in step 6 of module M00121.
(6) Uroporphyrinogen III <=> Precorrin 2. 2 S-Adenosyl-L-methionine + Uroporphyrinogen III <=> 2 S-Adenosyl-L-homocysteine + Precorrin 2 (R03194, EC 2.1.1.107). Catalysed by uroporphyrinogen III methyltransferase / synthase: cobA_hemD.
(7) Precorrin 2 <=> Sirohydrochlorin. Precorrin 2 + NAD+ <=> Sirohydrochlorin + NADH + H+ (R03947, EC 1.3.1.76). Catalysed by precorrin-2 dehydrogenase: CLD_3640.
(8) Sirohydrochlorin <=> Siroheme. Reaction R02864. No gene is listed for this step.

Ornithine-ammonia cycle (module M00978, partly present)
(1) Ammonia <=> L-Glutamine. ATP + L-Glutamate + Ammonia <=> ADP + Orthophosphate + L-Glutamine (R00253, EC 6.3.1.2). Catalysed by glutamine synthetase: CLD_0920.
(2) L-Glutamine <=> Carbamoyl phosphate. 2 ATP + L-Glutamine + HCO3- + H2O <=> 2 ADP + Orthophosphate + L-Glutamate + Carbamoyl phosphate (R00575, EC 6.3.5.5). Catalysed by carbamoyl-phosphate synthase large subunit: CLD_1868.
(3) Carbamoyl phosphate <=> L-Citrulline. Carbamoyl phosphate + L-Ornithine <=> Orthophosphate + L-Citrulline (R01398, EC 2.1.3.3). Catalysed by ornithine carbamoyltransferase: argF (CLD_1972).
(4) L-Citrulline <=> N-(L-Arginino)succinate. ATP + L-Citrulline + L-Aspartate <=> AMP + Diphosphate + N-(L-Arginino)succinate (R01954, EC 6.3.4.5). Catalysed by argininosuccinate synthase: argG (CLD_1894).
(5) N-(L-Arginino)succinate <=> L-Arginine. N-(L-Arginino)succinate <=> Fumarate + L-Arginine (R01086, EC 4.3.2.1). Catalysed by argininosuccinate lyase: argH (CLD_1895).
(6) L-Arginine <=> CO2 + Ammonia. Reaction R13308. No gene is listed for this step.

C10-C20 isoprenoid biosynthesis, bacteria (module M00364, partly present)
(1) Dimethylallyl diphosphate + Isopentenyl diphosphate <=> Geranyl diphosphate. Dimethylallyl diphosphate + Isopentenyl diphosphate <=> Diphosphate + Geranyl diphosphate (R01658, EC 2.5.1.1). Catalysed by geranylgeranyl diphosphate synthase, type II: CLD_2754.
(2) Geranyl diphosphate + Isopentenyl diphosphate <=> trans,trans-Farnesyl diphosphate. Geranyl diphosphate + Isopentenyl diphosphate <=> Diphosphate + trans,trans-Farnesyl diphosphate (R02003, EC 2.5.1.10). Catalysed by geranylgeranyl diphosphate synthase, type II: CLD_2754.
(3) trans,trans-Farnesyl diphosphate + Isopentenyl diphosphate <=> Geranylgeranyl diphosphate. trans,trans-Farnesyl diphosphate + Isopentenyl diphosphate <=> Diphosphate + Geranylgeranyl diphosphate (R02061, EC 2.5.1.29). Catalysed by geranylgeranyl diphosphate synthase, type II: CLD_2754.

Further reactions
- Acetyl-CoA <=> Acetoacetyl-CoA. 2 Acetyl-CoA <=> CoA + Acetoacetyl-CoA (R00238, EC 2.3.1.9). Catalysed by acetyl-CoA C-acetyltransferase: CLD_1331.
- (5S,6S)-6-Amino-5-hydroxycyclohexa-1,3-diene-1-carboxylate <=> (1R,6S)-6-Amino-5-oxocyclohex-2-ene-1-carboxylate (R09707, EC 5.3.3.17). Catalysed by trans-2,3-dihydro-3-hydroxyanthranilate isomerase: CLD_2399.
- (R)-2,3-Dihydroxy-3-methylbutanoate <=> 3-Methyl-2-oxobutanoic acid. (R)-2,3-Dihydroxy-3-methylbutanoate <=> 3-Methyl-2-oxobutanoic acid + H2O (R04441, EC 4.2.1.9). Catalysed by dihydroxy-acid dehydratase: ilvD (CLD_0459).
- (R)-2,3-Dihydroxy-3-methylpentanoate <=> (S)-3-Methyl-2-oxopentanoic acid. (R)-2,3-Dihydroxy-3-methylpentanoate <=> (S)-3-Methyl-2-oxopentanoic acid + H2O (R05070, EC 4.2.1.9). Catalysed by dihydroxy-acid dehydratase: ilvD.
- (S)-3-Methyl-2-oxopentanoic acid <=> L-Isoleucine. L-Isoleucine + 2-Oxoglutarate <=> (S)-3-Methyl-2-oxopentanoic acid + L-Glutamate (R02199, EC 2.6.1.42). Catalysed by branched-chain amino acid aminotransferase: CLD_1818.
- Hydrogen peroxide <=> Oxygen. 2 Hydrogen peroxide <=> Oxygen + 2 H2O (R00009, EC 1.11.1.6). Catalysed by catalase: CLD_1707.
- Glyoxylate + L-Glutamate <=> 2-Oxoglutarate + Glycine. Glycine + 2-Oxoglutarate <=> Glyoxylate + L-Glutamate (R00372, EC 2.6.1.-). Catalysed by 2-aminoadipate transaminase: CLD_2838.
- Glycine <=> L-Serine. 5,10-Methylenetetrahydrofolate + Glycine + H2O <=> Tetrahydrofolate + L-Serine (R00945, EC 2.1.2.1). Catalysed by glycine hydroxymethyltransferase: glyA (CLD_1970).
- Glycine <=> Ammonia. Glycine + Tetrahydrofolate + NAD+ <=> 5,10-Methylenetetrahydrofolate + Ammonia + CO2 + NADH + H+ (R01221, EC 1.4.1.27). Catalysed by glycine cleavage system P protein (glycine dehydrogenase) subunit 1: gcvPA (CLD_0068); glycine cleavage system P protein (glycine dehydrogenase) subunit 2: gcvPB (CLD_0067); dihydrolipoyl dehydrogenase: CLD_0066, acoL (CLD_2921); glycine cleavage system T protein (aminomethyltransferase): gcvT (CLD_0070); glycine cleavage system H protein: gcvH (CLD_0069).
- alpha-D-Sedoheptulopyranose 7-phosphate <=> 2-epi-5-epi-Valiolone. alpha-D-Sedoheptulopyranose 7-phosphate <=> 2-epi-5-epi-Valiolone + Orthophosphate (R10937, EC 4.2.3.152). Catalysed by 2-epi-5-epi-valiolone synthase: CLD_3207.
- D-Fructose 6-phosphate <=> D-Mannose 6-phosphate. D-Mannose 6-phosphate <=> D-Fructose 6-phosphate (R00772, EC 5.3.1.8). Catalysed by mannose-6-phosphate isomerase: manA (CLD_0338).
- D-Mannose 1-phosphate <=> GDP-mannose. GTP + D-Mannose 1-phosphate <=> Diphosphate + GDP-mannose (R00885, EC 2.7.7.13). Catalysed by mannose-1-phosphate guanylyltransferase: CLD_0684.
- Anthraniloyl-CoA <=> 2-Methylquinolin-4-ol. Anthraniloyl-CoA + 2 Malonyl-CoA <=> 2-Methylquinolin-4-ol + 3 CO2 + 3 CoA (R12049, EC 2.3.1.-). Catalysed by acyl carrier protein: CLD_0883, acpP (CLD_2185).
- L-Methionine <=> S-Adenosyl-L-methionine. Orthophosphate + Diphosphate + S-Adenosyl-L-methionine <=> ATP + L-Methionine + H2O (R00177, EC 2.5.1.6). Catalysed by S-adenosylmethionine synthetase: metK (CLD_0612).
- Acetyl-CoA + Oxaloacetate <=> Citrate. Citrate + CoA <=> Acetyl-CoA + H2O + Oxaloacetate (R00351, EC 2.3.3.3). Catalysed by citrate (Re)-synthase: CLD_0326.
- Citrate <=> cis-Aconitate. Citrate <=> cis-Aconitate + H2O (R01325, EC 4.2.1.3). Catalysed by aconitate hydratase A / 2-methylisocitrate dehydratase: CLD_0325.
- cis-Aconitate <=> Isocitrate. Isocitrate <=> cis-Aconitate + H2O (R01900, EC 4.2.1.3). Catalysed by aconitate hydratase A / 2-methylisocitrate dehydratase: CLD_0325.
- Chorismate <=> Prephenate (R01715, EC 5.4.99.5). Catalysed by chorismate mutase: aroH (CLD_2831); chorismate mutase: CLD_1535.
- Phenylpyruvate <=> L-Phenylalanine. L-Phenylalanine + 2-Oxoglutarate <=> Phenylpyruvate + L-Glutamate (R00694, EC 2.6.1.1, 2.6.1.9). Catalysed by aspartate aminotransferase: aspB (CLD_2242), aspB (CLD_2836); histidinol-phosphate aminotransferase: hisC; aspartate aminotransferase: CLD_3552.
- L-Ornithine <=> D-Ornithine (R00672, EC 5.1.1.12). Catalysed by ornithine racemase: CLD_2622, CLD_2651.
- trans,trans-Farnesyl diphosphate <=> di-trans,poly-cis-Undecaprenyl diphosphate. trans,trans-Farnesyl diphosphate + 8 Isopentenyl diphosphate <=> di-trans,poly-cis-Undecaprenyl diphosphate + 8 Diphosphate (R06447, EC 2.5.1.31). Catalysed by undecaprenyl diphosphate synthase: uppS (CLD_2209), CLD_3230.
- Acyl-carrier protein + Malonyl-CoA <=> Malonyl-[acyl-carrier protein]. Malonyl-CoA + Acyl-carrier protein <=> CoA + Malonyl-[acyl-carrier protein] (R01626, EC 2.3.1.39). Catalysed by [acyl-carrier-protein] S-malonyltransferase: fabD (CLD_0885).
- Acetyl-CoA <=> Malonyl-CoA. ATP + Acetyl-CoA + HCO3- <=> ADP + Orthophosphate + Malonyl-CoA (R00742, EC 6.4.1.2). Catalysed by acetyl-CoA carboxylase, biotin carboxylase subunit: accC (CLD_0890); acetyl-CoA carboxylase carboxyl transferase subunit alpha: accA (CLD_0892); acetyl-CoA carboxylase carboxyl transferase subunit beta: accD (CLD_0891); acetyl-CoA carboxylase biotin carboxyl carrier protein: accB (CLD_0888).
- Acetaldehyde <=> Acetate. Acetaldehyde + NAD+ + H2O <=> Acetate + NADH + H+ (R00710, EC 1.2.1.3). Catalysed by aldehyde dehydrogenase (NAD+): CLD_3461.
